biomass reaction in Arabidopsis thaliana
Subsystem of Arnold2014_WT_cold_Loopless_Cyclic (HAHerrmann/FluxSamplingCol0Fum2), a genome-scale metabolic model of Arabidopsis thaliana. It holds 4 reactions.

reaction | equation | compartment | EC | gene rule | PMID
Bio_AA: Amino acid composition | Phenylalanine + Serine + Cysteine + Glycine + Glutamine + Leucine + Methionine + Lysine + Tyrosine + Valine + Proline + Asparagine + Alanine + Threonine + Arginine + Isoleucine + Tryptophan + Histidine + Glutamate + Aspartate -> | cytosol | - | - | - Closed in the default model.
Bio_CLim: Carbon limiting biomass | 227.347 Starch, X+2 glucose units [chloroplast] + 0.61307 Uridine triphosphate [cytosol] + 0.40366 2-Deoxycytidine 5-triphosphate [cytosol] + 45.7267 Glutamine [cytosol] + 1.15818 Trehalose [cytosol] + 33.8494 Glucose [cytosol] + 0.58559 ATP [cytosol] + 0.15305 GABA, 4-Aminobutyrate [cytosol] + 0.37141 2-Deoxyguanosine 5-triphosphate [cytosol] + 14.6073 Ornithine [chloroplast] + 77.5839 Fumarate [mitochondrion] + 1.30199 Succinate [mitochondrion] + 0.31189 Shikimate [chloroplast] + 103.376 Glutamate [cytosol] + 363.883 Cellulose, 2 repeat units [cytosol] + 125.429 Threonine [cytosol] + 0.49638 Cytidine triphosphate [cytosol] + 38.112 Malate [mitochondrion] + 45.3982 Sucrose [cytosol] + 0.68091 2-Deoxyadenosine 5-triphosphate [cytosol] + 131.213 Valine [cytosol] + 132.782 Serine [cytosol] + 61.8204 Asparagine [cytosol] + 42.3346 Tyrosine [cytosol] + 779.97 Malonyl-acyl-carrier-protein [chloroplast] + 2.27742 Maltose [cytosol] + 15.0859 Tryptophan [cytosol] + 14.7742 Fructose [cytosol] + 5.53164 Urea [mitochondrion] + 27.9121 Cysteine [cytosol] + 245.77 Glycine [cytosol] + 92.8976 Lysine [cytosol] + 59.6508 Phenylalanine [cytosol] + 0.69281 2-Deoxythymidine 5-triphosphate [cytosol] + 90.6841 Aspartate [cytosol] + 142.422 Leucine [cytosol] + 30.3798 Methionine [cytosol] + 29.8197 Histidine [cytosol] + 0.40478 Guanosine triphosphate [cytosol] + 96.8832 Proline [cytosol] + 207.461 Alanine [cytosol] + 64.1977 Arginine [cytosol] + 80.5717 Isoleucine [cytosol] -> 779.97 Acyl-carrier protein [chloroplast] + 2673.89 H+, proton [chloroplast] | several | - | - | - Closed in the default model.
Bio_NLim: Nitrogen limiting biomass | 335.543 Starch, X+2 glucose units [chloroplast] + 0.65 Uridine triphosphate [cytosol] + 0.42798 2-Deoxycytidine 5-triphosphate [cytosol] + 84.1204 Glutamine [cytosol] + 2.82436 Trehalose [cytosol] + 23.5392 Glucose [cytosol] + 0.62086 ATP [cytosol] + 0.58323 GABA, 4-Aminobutyrate [cytosol] + 0.39378 2-Deoxyguanosine 5-triphosphate [cytosol] + 9.64682 Ornithine [chloroplast] + 11.5874 Fumarate [mitochondrion] + 1.62992 Succinate [mitochondrion] + 0.19059 Shikimate [chloroplast] + 176.895 Glutamate [cytosol] + 363.883 Cellulose, 2 repeat units [cytosol] + 204.616 Threonine [cytosol] + 0.52628 Cytidine triphosphate [cytosol] + 10.8986 Malate [mitochondrion] + 87.0151 Sucrose [cytosol] + 0.72193 2-Deoxyadenosine 5-triphosphate [cytosol] + 222.618 Valine [cytosol] + 224.023 Serine [cytosol] + 110.85 Asparagine [cytosol] + 71.7365 Tyrosine [cytosol] + 826.957 Malonyl-acyl-carrier-protein [chloroplast] + 5.37965 Maltose [cytosol] + 26.6481 Tryptophan [cytosol] + 10.6691 Fructose [cytosol] + 10.3653 Urea [mitochondrion] + 47.3624 Cysteine [cytosol] + 415.158 Glycine [cytosol] + 159.107 Lysine [cytosol] + 101.656 Phenylalanine [cytosol] + 0.73455 2-Deoxythymidine 5-triphosphate [cytosol] + 154.489 Aspartate [cytosol] + 241.743 Leucine [cytosol] + 51.8182 Methionine [cytosol] + 50.5994 Histidine [cytosol] + 0.42916 Guanosine triphosphate [cytosol] + 164.003 Proline [cytosol] + 351.016 Alanine [cytosol] + 142.535 Arginine [cytosol] + 136.842 Isoleucine [cytosol] -> 826.957 Acyl-carrier protein [chloroplast] + 5581.92 H+, proton [chloroplast] | several | - | - | - Closed in the default model.
Bio_opt: Light limiting biomass | 294.862 Starch, X+2 glucose units [chloroplast] + 0.61307 Uridine triphosphate [cytosol] + 0.40366 2-Deoxycytidine 5-triphosphate [cytosol] + 51.2643 Glutamine [cytosol] + 0.57736 Trehalose [cytosol] + 18.4787 Glucose [cytosol] + 0.58559 ATP [cytosol] + 0.09401 GABA, 4-Aminobutyrate [cytosol] + 0.37141 2-Deoxyguanosine 5-triphosphate [cytosol] + 1.58654 Ornithine [chloroplast] + 67.2073 Fumarate [mitochondrion] + 0.98709 Succinate [mitochondrion] + 0.37924 Shikimate [chloroplast] + 116.394 Glutamate [cytosol] + 363.883 Cellulose, 2 repeat units [cytosol] + 136.683 Threonine [cytosol] + 0.49638 Cytidine triphosphate [cytosol] + 50.9964 Malate [mitochondrion] + 30.6684 Sucrose [cytosol] + 0.68091 2-Deoxyadenosine 5-triphosphate [cytosol] + 146.269 Valine [cytosol] + 147.499 Serine [cytosol] + 70.5431 Asparagine [cytosol] + 47.0292 Tyrosine [cytosol] + 779.97 Malonyl-acyl-carrier-protein [chloroplast] + 2.60958 Maltose [cytosol] + 16.871 Tryptophan [cytosol] + 12.0349 Fructose [cytosol] + 2.84043 Urea [mitochondrion] + 31.1176 Cysteine [cytosol] + 273.483 Glycine [cytosol] + 103.594 Lysine [cytosol] + 66.6617 Phenylalanine [cytosol] + 0.69281 2-Deoxythymidine 5-triphosphate [cytosol] + 101.038 Aspartate [cytosol] + 158.771 Leucine [cytosol] + 33.615 Methionine [cytosol] + 33.2443 Histidine [cytosol] + 0.40478 Guanosine triphosphate [cytosol] + 108.037 Proline [cytosol] + 230.671 Alanine [cytosol] + 74.6825 Arginine [cytosol] + 89.8269 Isoleucine [cytosol] -> 779.97 Acyl-carrier protein [chloroplast] + 3125.54 H+, proton [chloroplast] | several | - | - | - Closed in the default model.